One subsystem of Lactobacillus reuteri strain 117n (Tjmoutinho/Lactobacillus), a genome-scale metabolic model of Limosilactobacillus reuteri: 15 reactions and 10 genes.
The model file names no subsystems; reactions are grouped by the subsystem or pathway that their identifiers have in BiGG, VMH, KEGG or MetaCyc, so a group may be only a fragment of its pathway.

- UDP-glucose <=> UDP-galactose in the cytosol. UDPglucose 4-epimerase (EC 5.1.3.2), encoded by 1598_._328_._peg_._776.
- UDP-galactose <=> UDP-D-galacto-1,4-furanose in the cytosol. UDP-D-galactopyranose furanomutase (EC 5.4.99.9), encoded by 1598_._328_._peg_._172.
- UTP + D-Galactose 1-phosphate <=> PPi + UDP-galactose in the cytosol. UTP:alpha-D-galactose-1-phosphate uridylyltransferase (EC 2.7.7.10), encoded by 1598_._328_._peg_._468.
- 6-Phospho-D-galactose <=> D-Tagatose 6-phosphate in the cytosol. D-Galactose 6-phosphate ketol-isomerase (EC 5.3.1.26), encoded by 1598_._328_._peg_._1449.
- UTP + D-Tagatose 6-phosphate <=> UDP + H+ + D-Tagatose 1,6-biphosphate in the cytosol. UTP:D-Tagatose 6-phosphate 1-phosphotransferase (EC 2.7.1.11), encoded by 1598_._328_._peg_._2132 or 1598_._328_._peg_._318.
- CTP + D-Tagatose 6-phosphate <=> H+ + CDP + D-Tagatose 1,6-biphosphate in the cytosol. CTP:D-Tagatose 6-phosphate 1-phosphotransferase (EC 2.7.1.11), encoded by 1598_._328_._peg_._2132 or 1598_._328_._peg_._318.
- ATP + D-Tagatose 6-phosphate <=> ADP + H+ + D-Tagatose 1,6-biphosphate in the cytosol. ATP:D-tagatose-6-phosphate 1-phosphotransferase (EC 2.7.1.11, 2.7.1.144, 2.7.1.56), encoded by (1598_._328_._peg_._2132 or 1598_._328_._peg_._318) or 1598_._328_._peg_._469.
- ITP + D-Tagatose 6-phosphate <=> H+ + IDP + D-Tagatose 1,6-biphosphate in the cytosol. ITP:D-Tagatose 6-phosphate 1-phosphotransferase (EC 2.7.1.11), encoded by 1598_._328_._peg_._2132 or 1598_._328_._peg_._318.
- H2O + Stachyose => Galactose + Melitose in the cytosol. a-galactosidase (stachyose) (EC 3.2.1.22), encoded by 1598_._328_._peg_._1697.
- H2O + Melibiose <=> D-Glucose + Galactose in the cytosol. melibiose galactohydrolase (EC 3.2.1.22), encoded by 1598_._328_._peg_._1697.
- ATP + Galactose <=> ADP + H+ + D-Galactose 1-phosphate in the cytosol. ATP:D-galactose 1-phosphotransferase (EC 2.7.1.6), encoded by 1598_._328_._peg_._469.
- H2O + Melitose => Sucrose + Galactose in the cytosol. Raffinose galactohydrolase (EC 3.2.1.22), encoded by 1598_._328_._peg_._1697.
- H2O + Sucrose => D-Glucose + D-Fructose in the cytosol. sucrose glucohydrolase (EC 3.2.1.10, 3.2.1.20, 3.2.1.48), encoded by 1598_._328_._peg_._1286.
- 2-Dehydro-3-deoxy-D-galactonate 6-phosphate <=> Pyruvate + Glyceraldehyde3-phosphate in the cytosol. 2-dehydro-3-deoxy-D-galactonate-6-phosphate D-glyceraldehyde-3-phosphate-lyase (pyruvate-forming) (EC 4.1.2.21, 4.1.2.55), encoded by 1598_._328_._peg_._328.
- H2O + Manninotriose => Galactose + Melibiose in the cytosol. rxn03838 (EC 3.2.1.22), encoded by 1598_._328_._peg_._1697.

Subsystem: Galactose metabolism